Model Exported from COBRA Toolbox (hongzhonglu/yeast_GEM_multi_omics_analysis): Lysine metabolism
Organism: Saccharomyces cerevisiae S288C
8 reactions and 10 genes.

1. 2-aminoadipate transaminase
   2-oxoadipic acid + L-glutamate <-> 2-oxoglutarate + L-2-aminoadipate  (cytoplasm)
   Genes: YER152C or ARO8 or BNA3

2. L-aminoadipate-semialdehyde dehydrogenase (NADPH)
   ATP + H+ + L-2-aminoadipate + NADPH -> AMP + diphosphate + L-allysine + NADP(+)  (cytoplasm)
   Genes: LYS2 and LYS5

3. saccharopine dehydrogenase (NADP, L-glutamate forming)
   H+ + L-allysine + L-glutamate + NADPH -> H2O + L-saccharopine + NADP(+)  (cytoplasm)
   Genes: LYS9

4. saccharopine dehydrogenase (NAD, L-lysine forming)
   H2O + L-saccharopine + NAD -> 2-oxoglutarate + H+ + L-lysine + NADH  (cytoplasm)
   Genes: LYS1

5. 2-methylcitrate dehydratase
   homocitrate <-> but-1-ene-1,2,4-tricarboxylic acid + H2O  (cytoplasm)
   Genes: LYS4
   Note: MetaNetX ID curated (PR #220)

6. homoacontinate hydratase
   but-1-ene-1,2,4-tricarboxylic acid + H2O <-> homoisocitrate  (cytoplasm)
   Genes: ACO2 or LYS4

7. homoisocitrate dehydrogenase
   homoisocitrate + NAD -> 2-oxoadipic acid + CO2 + NADH  (cytoplasm)
   Genes: LYS12
   Note: model.S(606,430) curated (PR #222)

8. citrate hydroxymutase
   citrate <-> isocitrate  (cytoplasm)
   Genes: ACO2
   Note: added after new annotation (PR #142)

Genes: YER152C, ARO8, BNA3, LYS4, ACO2, LYS12, LYS2, LYS5, LYS1, LYS9